Propanoate metabolism - Chryseobacterium sp.
KEGG pathway chra00640
Organism: Chryseobacterium sp. (Prokaryotes > Bacteria > Bacteroidota > Chryseobacterium)
Derived from the reference map by orthology, which does not show that the pathway is active here.
Class: Metabolism > Carbohydrate metabolism

[Propanoyl-CoA metabolism, propanoyl-CoA => succinyl-CoA (module M00741, partly present)]
Step 1: Propanoyl-CoA => (S)-Methylmalonyl-CoA. Reaction R01859. No gene is listed for this step.
Step 2: (S)-Methylmalonyl-CoA <=> (R)-Methylmalonyl-CoA. (R)-Methylmalonyl-CoA <=> (S)-Methylmalonyl-CoA (R02765, EC 5.1.99.1). Catalysed by methylmalonyl-CoA/ethylmalonyl-CoA epimerase: mce (F7R58_02985).
Step 3: (R)-Methylmalonyl-CoA <=> Succinyl-CoA (R00833, EC 5.4.99.2). Catalysed by methylmalonyl-CoA mutase: scpA (F7R58_00730), F7R58_04570.

[Further reactions]
- Propanoyl-CoA <=> Propionyladenylate. Propionyladenylate + CoA <=> AMP + Propanoyl-CoA (R00926, EC 6.2.1.1). Catalysed by acetyl-CoA synthetase: acs (F7R58_08400).
- Propionyladenylate <=> Propanoate. ATP + Propanoate <=> Diphosphate + Propionyladenylate (R01354, EC 6.2.1.1). Catalysed by acetyl-CoA synthetase: acs.
- Thiamin diphosphate + 2-Oxobutanoate => 2-(alpha-Hydroxypropyl)thiamine diphosphate. 2-Oxobutanoate + Thiamin diphosphate <=> 2-(alpha-Hydroxypropyl)thiamine diphosphate + CO2 (R10996, EC 1.2.4.4). Catalysed by 2-oxoisovalerate dehydrogenase E1 component: F7R58_03200.
- 2-(alpha-Hydroxypropyl)thiamine diphosphate + Enzyme N6-(lipoyl)lysine <=> Enzyme N6-(S-propyldihydrolipoyl)lysine + Thiamin diphosphate (R10997, EC 1.2.4.4). Catalysed by 2-oxoisovalerate dehydrogenase E1 component: F7R58_03200.
- Enzyme N6-(dihydrolipoyl)lysine => Enzyme N6-(lipoyl)lysine. Enzyme N6-(dihydrolipoyl)lysine + NAD+ <=> Enzyme N6-(lipoyl)lysine + NADH + H+ (R07618, EC 1.8.1.4). Catalysed by dihydrolipoyl dehydrogenase: lpdA (F7R58_04250), lpdA (F7R58_05720).
- Acetyl-CoA => Malonyl-CoA. ATP + Acetyl-CoA + HCO3- <=> ADP + Orthophosphate + Malonyl-CoA (R00742, EC 6.4.1.2). Catalysed by acetyl-CoA carboxylase, biotin carboxylase subunit: accC (F7R58_11030); acetyl-CoA carboxylase carboxyl transferase subunit alpha: F7R58_11080; acetyl-CoA carboxylase carboxyl transferase subunit beta: accD (F7R58_12185); acetyl-CoA carboxylase biotin carboxyl carrier protein: accB (F7R58_11025).
- Succinate <=> Succinyl-CoA. ATP + Succinate + CoA <=> ADP + Orthophosphate + Succinyl-CoA (R00405, EC 6.2.1.5). Catalysed by succinyl-CoA synthetase alpha subunit: sucD (F7R58_03940); succinyl-CoA synthetase beta subunit: sucC (F7R58_10420).

[Compounds on the reference map, across all species]
Acetyl-CoA; Succinate; Thiamin diphosphate; Malonyl-CoA; Succinyl-CoA; beta-Alanine; Propanoyl-CoA; 2-Oxobutanoate; Glycerone phosphate; Propanoate; (S)-Lactate; 3-Oxopropanoate; (S)-Lactaldehyde; Propanal; Acrylic acid; Methylglyoxal; Propane-1,2-diol; (S)-Methylmalonyl-CoA; Propynoate; Lactoyl-CoA; Propenoyl-CoA; 3-Hydroxypropanoate; (R)-Methylmalonyl-CoA; Methylmalonate; 2-Methylcitrate; beta-Alanyl-CoA; Propanoyl phosphate; (Z)-But-2-ene-1,2,3-tricarboxylate; (2S,3R)-3-Hydroxybutane-1,2,3-tricarboxylate; Hydroxyacetone; 3-Hydroxypropionyl-CoA; Propane-1-ol; Propionyladenylate; 2-Hydroxybutanoic acid; 3-Oxopropionyl-CoA; (S)-Methylmalonate semialdehyde; Enzyme N6-(lipoyl)lysine; Enzyme N6-(dihydrolipoyl)lysine; 2-(alpha-Hydroxypropyl)thiamine diphosphate; Enzyme N6-(S-propyldihydrolipoyl)lysine; 2-Methyl-trans-aconitate

[Related pathways]
- Glycolysis / Gluconeogenesis; Citrate cycle (TCA cycle); Glycine, serine and threonine metabolism; Cysteine and methionine metabolism; Valine, leucine and isoleucine degradation; beta-Alanine metabolism; Pyruvate metabolism; Pantothenate and CoA biosynthesis
